Pseudomonas_aeruginosa_F22031_SEED_model (liaochen1988/Source_code_for_Pseudomonas_Metabolomics_Paper): Drug metabolism - cytochrome P450
Organism: Pseudomonas aeruginosa
3 reactions and 6 genes.
The model file names no subsystems; reactions are grouped by the subsystem or pathway that their identifiers have in BiGG, VMH, KEGG or MetaCyc, so a group may be only a fragment of its pathway.

reaction | equation | compartment | EC | gene rule | PMID
rxn11838_c0: 4-hydroxy-5-phenyltetrahydro-1,3-oxazin-2-one:NAD+ oxidoreductase | NAD + 4-Hydroxy-5-phenyltetrahydro-1,3-oxazin-2-one <=> NADH + H+ + 5-Phenyl-1,3-oxazinane-2,4-dione | cytosol_0 | 1.1.1.1 | fig|287.6613.peg.4205 or fig|287.6613.peg.3175 or fig|287.6613.peg.6049 or fig|287.6613.peg.3315 or fig|287.6613.peg.5800 or fig|287.6613.peg.2964 | -
rxn11809_c0: alcophosphamide:NAD+ oxidoreductase | NADH + H+ + Aldophosphamide <=> NAD + Alcophosphamide | cytosol_0 | 1.1.1.1 | fig|287.6613.peg.6049 or fig|287.6613.peg.3175 or fig|287.6613.peg.4205 or fig|287.6613.peg.2964 or fig|287.6613.peg.5800 or fig|287.6613.peg.3315 | -
rxn11834_c0: 2-phenyl-1,3-propanediol monocarbamate:NAD+ oxidoreductase | NAD + 2-Phenyl-1,3-propanediol monocarbamate <=> NADH + H+ + 3-Carbamoyl-2-phenylpropionaldehyde | cytosol_0 | 1.1.1.1 | fig|287.6613.peg.6049 or fig|287.6613.peg.3175 or fig|287.6613.peg.4205 or fig|287.6613.peg.5800 or fig|287.6613.peg.2964 or fig|287.6613.peg.3315 | -

Genes: fig|287.6613.peg.4205, fig|287.6613.peg.3175, fig|287.6613.peg.6049, fig|287.6613.peg.3315, fig|287.6613.peg.5800, fig|287.6613.peg.2964